Organism: Rattus norvegicus
Category: Metabolic

Summary
A triglyceride (TG, triacylglycerol, TAG, or triacylglyceride) is an ester derived from glycerol and three fatty acids. Triglycerides are the main constituents of body fat in humans and other animals, as well as vegetable fat. They are also present in the blood to enable the bidirectional transference of adipose fat and blood glucose from the liver, and are a major component of human skin oils (Wikipedia). De novo biosynthesis of triglycerides is also known as the phosphatidic acid pathway, and it is mainly associated with the liver and adipose tissue. All membrane-localized enzymes are coloured dark green in the image. First, dihydroxyacetone phosphate (or glycerone phosphate) from glycolysis is used by the cytosolic enzyme glycerol-3-phosphate dehydrogenase [NAD(+)] to synthesize sn-glycerol 3-phosphate. Second, the mitochondrial outer membrane enzyme glycerol-3-phosphate acyltransferase esterifies an acyl-group to the sn-1 position of sn-glycerol 3-phosphate to form 1-acyl-sn-glycerol 3-phosphate (lysophosphatidic acid or LPA). The next three steps are localized to the endoplasmic reticulum membrane. The enzyme 1-acyl-sn-glycerol-3-phosphate acyltransferase converts LPA into phosphatidic acid (1,2-diacyl-sn-glycerol 3-phosphate) by esterifying an acyl-group to the sn-2 position of the glycerol backbone. Next, magnesium-dependent phosphatidate phosphatase catalyzes the conversion of phosphatidic acid into diacylglycerol. Last, the enzyme diacylglycerol O-acyltransferase synthesizes triacylglycerol from diacylglycerol and a fatty acyl-CoA.

Reactions and transport
1. NADH + Dihydroxyacetone phosphate + Hydrogen Ion => NAD + Glycerol 3-phosphate; catalyst: Glycerol-3-phosphate dehydrogenase [NAD(+)], cytoplasmic (Gpd1l)
2. Linoleoyl-CoA + Glycerol 3-phosphate => Coenzyme A + LPA(18:2(9Z,12Z)/0:0); catalyst: Glycerol-3-phosphate acyltransferase 2, mitochondrial (Gpat2)
3. Transport: LPA(18:2(9Z,12Z)/0:0) [Mitochondrial Outer Membrane] => LPA(18:2(9Z,12Z)/0:0) [Endoplasmic Reticulum Membrane]
4. LPA(18:2(9Z,12Z)/0:0) + Meadoyl-CoA => Coenzyme A + PA(18:2(9Z,12Z)/20:3(5Z,8Z,11Z)); catalyst: 1-acylglycerol-3-phosphate O-acyltransferase 1
5. Water + PA(18:2(9Z,12Z)/20:3(5Z,8Z,11Z)) => Phosphate + DG(18:2(9Z,12Z)/20:3(5Z,8Z,11Z)/0:0); catalyst: Lipin 2
6. Meadoyl-CoA + DG(18:2(9Z,12Z)/20:3(5Z,8Z,11Z)/0:0) => TG(18:2(9Z,12Z)/20:3(5Z,8Z,11Z)/20:3(5Z,8Z,11Z)) + Coenzyme A; catalyst: Diacylglycerol O-acyltransferase (Dgat1)

Linked pathways
Glycolysis via Dihydroxyacetone phosphate

Proteins
Glycerol-3-phosphate dehydrogenase [NAD(+)] (Gpd1l, D3ZAP9); Glycerol-3-phosphate acyltransferase 2, mitochondrial (Gpat2, D3ZI76); 1-acylglycerol-3-phosphate O-acyltransferase 1; Lipin 2; Diacylglycerol O-acyltransferase 1 (Dgat1, Q9ERM3)

Metabolites
Coenzyme A; DG(18:2(9Z,12Z)/20:3(5Z,8Z,11Z)/0:0); Dihydroxyacetone phosphate; Glycerol 3-phosphate; Hydrogen Ion; LPA(18:2(9Z,12Z)/0:0); Linoleoyl-CoA; Meadoyl-CoA; NAD; NADH; PA(18:2(9Z,12Z)/20:3(5Z,8Z,11Z)); Phosphate; TG(18:2(9Z,12Z)/20:3(5Z,8Z,11Z)/20:3(5Z,8Z,11Z)); Water

Pathway: De Novo Triacylglycerol Biosynthesis TG(18:2(9Z,12Z)/20:3(5Z,8Z,11Z)/20:3(5Z,8Z,11Z)) (SMP0090777, PW091797)